A KEGG organism pathway
Organism: Borreliella valaisiana (Prokaryotes > Bacteria > Spirochaetota > Borreliella)
Genes are placed on KEGG's reference pathway by orthology. The organism may not use every step.

Reaction sequence 1 (genes listed for only part of it)
Step 1: Acetyl-CoA <=> Acetoacetyl-CoA. 2 Acetyl-CoA <=> CoA + Acetoacetyl-CoA (R00238, EC 2.3.1.9). Catalysed by acetyl-CoA C-acetyltransferase: P613_00545.
Step 2: Acetoacetyl-CoA + Acetyl-CoA <=> (S)-3-Hydroxy-3-methylglutaryl-CoA. (S)-3-Hydroxy-3-methylglutaryl-CoA + CoA <=> Acetyl-CoA + H2O + Acetoacetyl-CoA (R01978, EC 2.3.3.10). Catalysed by hydroxymethylglutaryl-CoA synthase: P613_03490.
Step 3: (S)-3-Hydroxy-3-methylglutaryl-CoA <=> (R)-Mevalonate. Reaction R02082. No gene is listed for this step.
Step 4: (R)-Mevalonate <=> (R)-5-Phosphomevalonate. ATP + (R)-Mevalonate <=> ADP + (R)-5-Phosphomevalonate (R02245, EC 2.7.1.36). Catalysed by mevalonate kinase: P613_03515.
Step 5: (R)-5-Phosphomevalonate <=> (R)-5-Diphosphomevalonate. ATP + (R)-5-Phosphomevalonate <=> ADP + (R)-5-Diphosphomevalonate (R03245, EC 2.7.4.2). Catalysed by phosphomevalonate kinase: P613_03510.
Step 6: (R)-5-Diphosphomevalonate <=> Isopentenyl diphosphate. ATP + (R)-5-Diphosphomevalonate <=> ADP + Orthophosphate + Isopentenyl diphosphate + CO2 (R01121, EC 4.1.1.33). Catalysed by diphosphomevalonate decarboxylase: P613_03505.
Step 7: Isopentenyl diphosphate <=> Dimethylallyl diphosphate (R01123, EC 5.3.3.2). Catalysed by isopentenyl-diphosphate Delta-isomerase: P613_03495.

Further reactions
  (S)-3-Hydroxy-3-methylglutaryl-CoA <=> (R)-Mevalonate. (R)-Mevalonate + CoA + 2 NAD+ <=> (S)-3-Hydroxy-3-methylglutaryl-CoA + 2 NADH + 2 H+ (R02081, EC 1.1.1.88). Catalysed by hydroxymethylglutaryl-CoA reductase: P613_03500.
  L-Glutamate <=> L-Glutamyl-tRNA(Glu). tRNA(Glu) + L-Glutamate + ATP <=> L-Glutamyl-tRNA(Glu) + Diphosphate + AMP (R05578, EC 6.1.1.17). Catalysed by glutamyl-tRNA synthetase: P613_01865.
  2-Phosphoglycolate <=> Glycolate. 2-Phosphoglycolate + H2O <=> Glycolate + Orthophosphate (R01334, EC 3.1.3.18). Catalysed by phosphoglycolate phosphatase: P613_03455.
  Glycine <=> L-Serine. 5,10-Methylenetetrahydrofolate + Glycine + H2O <=> Tetrahydrofolate + L-Serine (R00945, EC 2.1.2.1). Catalysed by glycine hydroxymethyltransferase: glyA (P613_03045).
  D-Fructose 6-phosphate <=> D-Mannose 6-phosphate. D-Mannose 6-phosphate <=> D-Fructose 6-phosphate (R00772, EC 5.3.1.8). Catalysed by mannose-6-phosphate isomerase: P613_02050.
  D-Mannose 6-phosphate <=> D-Mannose 1-phosphate (R01818, EC 5.4.2.8). Catalysed by phosphomannomutase: P613_04280.
  Anthraniloyl-CoA <=> 2-Methylquinolin-4-ol. Anthraniloyl-CoA + 2 Malonyl-CoA <=> 2-Methylquinolin-4-ol + 3 CO2 + 3 CoA (R12049, EC 2.3.1.-). Catalysed by acyl carrier protein: P613_03595.
  L-Methionine <=> S-Adenosyl-L-methionine. Orthophosphate + Diphosphate + S-Adenosyl-L-methionine <=> ATP + L-Methionine + H2O (R00177, EC 2.5.1.6). Catalysed by S-adenosylmethionine synthetase: P613_01885.
  Carbamoyl phosphate <=> L-Citrulline. Carbamoyl phosphate + L-Ornithine <=> Orthophosphate + L-Citrulline (R01398, EC 2.1.3.3). Catalysed by ornithine carbamoyltransferase: P613_04320.
  trans,trans-Farnesyl diphosphate <=> di-trans,poly-cis-Undecaprenyl diphosphate. trans,trans-Farnesyl diphosphate + 8 Isopentenyl diphosphate <=> di-trans,poly-cis-Undecaprenyl diphosphate + 8 Diphosphate (R06447, EC 2.5.1.31). Catalysed by undecaprenyl diphosphate synthase: P613_00600.
  trans,trans-Farnesyl diphosphate <=> all-trans-Octaprenyl diphosphate. trans,trans-Farnesyl diphosphate + 5 Isopentenyl diphosphate <=> all-trans-Octaprenyl diphosphate + 5 Diphosphate (R09248, EC 2.5.1.90). Catalysed by octaprenyl-diphosphate synthase: P613_01600.
  Pyruvate <=> Phosphoenolpyruvate. ATP + Pyruvate <=> ADP + Phosphoenolpyruvate (R00200, EC 2.7.1.40). Catalysed by pyruvate kinase: P613_01755.
  Dimethylallyl diphosphate <=> tRNA containing 6-isopentenyladenosine. Dimethylallyl diphosphate + tRNA adenine <=> Diphosphate + tRNA containing 6-isopentenyladenosine (R01122, EC 2.5.1.75). Catalysed by tRNA dimethylallyltransferase: miaA (P613_04210).
  3-Phospho-D-glycerate <=> 3-Phospho-D-glyceroyl phosphate. ATP + 3-Phospho-D-glycerate <=> ADP + 3-Phospho-D-glyceroyl phosphate (R01512, EC 2.7.2.3). Catalysed by phosphoglycerate kinase: pgk (P613_00280).
  2-Phospho-D-glycerate <=> Phosphoenolpyruvate. 2-Phospho-D-glycerate <=> Phosphoenolpyruvate + H2O (R00658, EC 4.2.1.11). Catalysed by enolase 1/2/3: eno (P613_01700).
  2-Phospho-D-glycerate <=> 3-Phospho-D-glycerate (R01518, EC 5.4.2.11). Catalysed by 2,3-bisphosphoglycerate-dependent phosphoglycerate mutase: gpmA (P613_03365).
  ATP + Glycerol <=> ADP + sn-Glycerol 3-phosphate (R00847, EC 2.7.1.30). Catalysed by glycerol kinase: glpK (P613_01225).
  Phosphatidate <=> CDP-diacylglycerol. CTP + Phosphatidate <=> Diphosphate + CDP-diacylglycerol (R01799, EC 2.7.7.41). Catalysed by phosphatidate cytidylyltransferase: P613_00595.
  CDP-diacylglycerol <=> Phosphatidylcholine. CDP-diacylglycerol + Choline <=> CMP + Phosphatidylcholine (R05794, EC 2.7.8.24). Catalysed by phosphatidylcholine synthase: P613_01270.
  Phosphatidate <=> 1-Acyl-sn-glycerol 3-phosphate. Phosphatidate + CoA <=> 1-Acyl-sn-glycerol 3-phosphate + Acyl-CoA (R02241, EC 2.3.1.51). Catalysed by 1-acyl-sn-glycerol-3-phosphate acyltransferase: P613_00185.
  ADP <=> ATP. ATP + NDP <=> ADP + Nucleoside triphosphate (R00331, EC 2.7.4.6). Catalysed by nucleoside-diphosphate kinase: P613_02370.
  sn-Glycerol 3-phosphate <=> Glycerone phosphate. sn-Glycerol 3-phosphate + NAD+ <=> Glycerone phosphate + NADH + H+ (R00842, EC 1.1.1.94). Catalysed by glycerol-3-phosphate dehydrogenase (NAD(P)+): P613_01845.
  sn-Glycerol 3-phosphate <=> Glycerone phosphate. sn-Glycerol 3-phosphate + NADP+ <=> Glycerone phosphate + NADPH + H+ (R00844, EC 1.1.1.94). Catalysed by glycerol-3-phosphate dehydrogenase (NAD(P)+): P613_01845.
  sn-Glycerol 3-phosphate <=> Glycerone phosphate. sn-Glycerol 3-phosphate + FAD <=> Glycerone phosphate + FADH2 (R00848, EC 1.1.5.3). Catalysed by glycerol-3-phosphate dehydrogenase: P613_01235.
  sn-Glycerol 3-phosphate <=> 1-Acyl-sn-glycerol 3-phosphate. sn-Glycerol 3-phosphate + Acyl-CoA <=> 1-Acyl-sn-glycerol 3-phosphate + CoA (R00851, EC 2.3.1.15). Catalysed by glycerol-3-phosphate O-acyltransferase: P613_01655.
  D-Fructose 6-phosphate <=> D-Fructose 1,6-bisphosphate. ATP + D-Fructose 6-phosphate <=> ADP + D-Fructose 1,6-bisphosphate (R00756, EC 2.7.1.11). Catalysed by 6-phosphofructokinase 1: P613_03715.
  D-Fructose 1,6-bisphosphate <=> Glycerone phosphate + D-Glyceraldehyde 3-phosphate (R01068, EC 4.1.2.13). Catalysed by fructose-bisphosphate aldolase, class II: P613_02255.
  D-Glyceraldehyde 3-phosphate <=> Glycerone phosphate (R01015, EC 5.3.1.1). Catalysed by triosephosphate isomerase (TIM): tpiA (P613_00275).
  D-Glyceraldehyde 3-phosphate <=> 3-Phospho-D-glyceroyl phosphate. D-Glyceraldehyde 3-phosphate + Orthophosphate + NAD+ <=> 3-Phospho-D-glyceroyl phosphate + NADH + H+ (R01061, EC 1.2.1.12). Catalysed by glyceraldehyde 3-phosphate dehydrogenase (phosphorylating): P613_00285.
  D-Ribose 5-phosphate <=> 5-Phospho-alpha-D-ribose 1-diphosphate. ATP + D-Ribose 5-phosphate <=> AMP + 5-Phospho-alpha-D-ribose 1-diphosphate (R01049, EC 2.7.6.1). Catalysed by ribose-phosphate pyrophosphokinase: P613_02755.
  D-Ribose 5-phosphate <=> D-Ribulose 5-phosphate (R01056, EC 5.3.1.6). Catalysed by ribose 5-phosphate isomerase A: P613_03360.
  D-Fructose 6-phosphate <=> D-Fructose 1,6-bisphosphate. Diphosphate + D-Fructose 6-phosphate <=> Orthophosphate + D-Fructose 1,6-bisphosphate (R00764, EC 2.7.1.90). Catalysed by diphosphate-dependent phosphofructokinase: P613_00100.
  L-Arginine <=> L-Citrulline. L-Arginine + H2O <=> L-Citrulline + Ammonia (R00552, EC 3.5.3.6). Catalysed by arginine deiminase: P613_04315.
  D-Glucose 1-phosphate <=> alpha-D-Glucose 6-phosphate (R00959, EC 5.4.2.2). Catalysed by phosphoglucomutase: P613_00020.
  alpha-D-Glucose 6-phosphate <=> beta-D-Glucose 6-phosphate (R02739, EC 5.3.1.9). Catalysed by glucose-6-phosphate isomerase: pgi (P613_03730).
  beta-D-Glucose 6-phosphate <=> D-Glucono-1,5-lactone 6-phosphate. beta-D-Glucose 6-phosphate + NADP+ <=> D-Glucono-1,5-lactone 6-phosphate + NADPH + H+ (R02736, EC 1.1.1.363, 1.1.1.49). Catalysed by glucose-6-phosphate 1-dehydrogenase: P613_03255.
  D-Glucono-1,5-lactone 6-phosphate <=> 6-Phospho-D-gluconate. D-Glucono-1,5-lactone 6-phosphate + H2O <=> 6-Phospho-D-gluconate (R02035, EC 3.1.1.31). Catalysed by 6-phosphogluconolactonase: P613_01125.
  6-Phospho-D-gluconate <=> D-Ribulose 5-phosphate. 6-Phospho-D-gluconate + NADP+ <=> D-Ribulose 5-phosphate + CO2 + NADPH + H+ (R01528, EC 1.1.1.44). Catalysed by 6-phosphogluconate dehydrogenase: P613_02840.
  6-Phospho-D-gluconate <=> D-Ribulose 5-phosphate. 6-Phospho-D-gluconate + NAD+ <=> D-Ribulose 5-phosphate + CO2 + NADH + H+ (R10221, EC 1.1.1.343). Catalysed by 6-phosphogluconate dehydrogenase: P613_02840.
  beta-D-Glucose 6-phosphate <=> D-Glucono-1,5-lactone 6-phosphate. beta-D-Glucose 6-phosphate + NAD+ <=> D-Glucono-1,5-lactone 6-phosphate + NADH + H+ (R10907, EC 1.1.1.363). Catalysed by glucose-6-phosphate 1-dehydrogenase: P613_03255.
  alpha-D-Glucose 6-phosphate <=> beta-D-Fructose 6-phosphate (R02740, EC 5.3.1.9). Catalysed by glucose-6-phosphate isomerase: pgi.
  alpha-D-Glucose 6-phosphate <=> D-Fructose 6-phosphate (R13199, EC 5.3.1.9). Catalysed by glucose-6-phosphate isomerase: pgi.
  D-Glucose 1-phosphate <=> D-Glucose 6-phosphate (R08639, EC 5.4.2.2). Catalysed by phosphoglucomutase: P613_00020.
  D-Glucose 6-phosphate <=> D-Fructose 6-phosphate (R00771, EC 5.3.1.9). Catalysed by glucose-6-phosphate isomerase: pgi.
  1D-myo-Inositol 3-phosphate <=> myo-Inositol. 1D-myo-Inositol 3-phosphate + H2O <=> myo-Inositol + Orthophosphate (R01187, EC 3.1.3.25). Catalysed by myo-inositol-1(or 4)-monophosphatase: P613_02650.
  Starch <=> D-Glucose 1-phosphate. Starch + Orthophosphate <=> Amylose + D-Glucose 1-phosphate (R02111, EC 2.4.1.1). Catalysed by 4-alpha-glucanotransferase: P613_00825.
  AMP <=> ADP. ATP + AMP <=> 2 ADP (R00127, EC 2.7.4.3). Catalysed by adenylate kinase: P613_02095.
  IMP <=> Xanthosine 5'-phosphate. IMP + NAD+ + H2O <=> Xanthosine 5'-phosphate + NADH + H+ (R01130, EC 1.1.1.205). Catalysed by IMP dehydrogenase: P613_04515.
  (S)-Lactate <=> Pyruvate. (S)-Lactate + NAD+ <=> Pyruvate + NADH + H+ (R00703, EC 1.1.1.27). Catalysed by L-lactate dehydrogenase: ldh (P613_00435).
  Apo-[acyl-carrier protein] <=> Acyl-carrier protein. CoA + Apo-[acyl-carrier protein] <=> Adenosine 3',5'-bisphosphate + Acyl-carrier protein (R01625, EC 2.7.8.7). Catalysed by holo-[acyl-carrier protein] synthase: P613_00050.
  UDP-glucose <=> D-Glucose 1-phosphate. UTP + D-Glucose 1-phosphate <=> Diphosphate + UDP-glucose (R00289, EC 2.7.7.9). Catalysed by UTP--glucose-1-phosphate uridylyltransferase: P613_00015, P613_01045.

This pathway is Biosynthesis of secondary metabolites - Borreliella valaisiana.
KEGG pathway bvt01110
Class: Pathway map
